AGORA2 Streptococcus mitis SK321: Vitamin B2 metabolism
Organism: Streptococcus mitis SK321
5 reactions and 10 genes.

- 4 Fe2+ + 4 H+ + O2 -> 4 Fe3+ + 2 H2O in the cytosol. Ferroxidase (EC 1.16.3.1), encoded by SMSK321_RS03635. MetaNetX MNXR2250.
- ATP + GTP -> AMP + Guanosine 3-diphosphate 5-triphosphate + H+ in the cytosol. GTP diphosphokinase (EC 2.7.6.5), encoded by SMSK321_RS07645 or (WP_001123787.1 or WP_000171680.1 or SMSK321_RS06015). MetaNetX MNXR69192.
- ATP + Riboflavin -> ADP + FMN + H+ in the cytosol. Riboflavin Kinase (EC 2.7.1.26), encoded by 585202.3."473_17_19.peg or 585202.3.685_17_19".peg. KEGG R00549; MetaNetX MNXR103429.
- ATP + FMN + H+ -> FAD + Diphosphate in the cytosol. FMN Adenylyltransferase (EC 2.7.7.2), encoded by 585202.3."473_17_19.peg or 585202.3.685_17_19".peg. Rhea 17240; KEGG R00161; MetaNetX MNXR95501.
- FMN + H+ + NADH -> Reduced FMN + NAD+ in the cytosol. FMN reductase (EC 1.5.1.29), encoded by WP_000673657.1 or WP_000039611.1 or WP_000915941.1. MetaNetX MNXR69003.